Pathway: Pantothenate and CoA biosynthesis - Sphingobium sp. SYK-6
KEGG pathway ssy00770
Organism: Sphingobium sp. SYK-6 (Prokaryotes > Bacteria > Alphaproteobacteria > Sphingobium)
Projected from a reference pathway through KEGG orthologs, so not all of it need apply to this organism.
Class: Metabolism > Metabolism of cofactors and vitamins

Coenzyme A biosynthesis, pantothenate => CoA (module M00120, complete in this genome)
(1) Pantothenate => D-4'-Phosphopantothenate. ATP + Pantothenate <=> ADP + D-4'-Phosphopantothenate (R03018, EC 2.7.1.33). Catalysed by type III pantothenate kinase: coaX (SLG_23030).
(2) D-4'-Phosphopantothenate => (R)-4'-Phosphopantothenoyl-L-cysteine. CTP + D-4'-Phosphopantothenate + L-Cysteine <=> CMP + Diphosphate + (R)-4'-Phosphopantothenoyl-L-cysteine (R04231, EC 6.3.2.5). Catalysed by phosphopantothenoylcysteine decarboxylase / phosphopantothenate---cysteine ligase: coaBC (SLG_35750).
(3) (R)-4'-Phosphopantothenoyl-L-cysteine => Pantetheine 4'-phosphate. (R)-4'-Phosphopantothenoyl-L-cysteine <=> Pantetheine 4'-phosphate + CO2 (R03269, EC 4.1.1.36). Catalysed by phosphopantothenoylcysteine decarboxylase / phosphopantothenate---cysteine ligase: coaBC.
(4) Pantetheine 4'-phosphate <=> Dephospho-CoA. ATP + Pantetheine 4'-phosphate <=> Diphosphate + Dephospho-CoA (R03035, EC 2.7.7.3). Catalysed by pantetheine-phosphate adenylyltransferase: coaD (SLG_30770).
(5) Dephospho-CoA => CoA. ATP + Dephospho-CoA <=> ADP + CoA (R00130, EC 2.7.1.24). Catalysed by dephospho-CoA kinase: coaE (SLG_00040).

Pantothenate biosynthesis, valine/L-aspartate => pantothenate (module M00119, partly present)
(1) L-Valine <=> 3-Methyl-2-oxobutanoic acid. L-Valine + 2-Oxoglutarate <=> 3-Methyl-2-oxobutanoic acid + L-Glutamate (R01214, EC 2.6.1.42). Catalysed by branched-chain amino acid aminotransferase: ilvE (SLG_35830).
(2) 3-Methyl-2-oxobutanoic acid => 2-Dehydropantoate. 5,10-Methylenetetrahydrofolate + 3-Methyl-2-oxobutanoic acid + H2O <=> Tetrahydrofolate + 2-Dehydropantoate (R01226, EC 2.1.2.11). Catalysed by 3-methyl-2-oxobutanoate hydroxymethyltransferase: panB (SLG_13000).
(3) 2-Dehydropantoate <=> (R)-Pantoate. (R)-Pantoate + NADP+ <=> 2-Dehydropantoate + NADPH + H+ (R02472, EC 1.1.1.169). Catalysed by 2-dehydropantoate 2-reductase: panE (SLG_28350).
(4) New starting compound: L-Aspartate => beta-Alanine. Reaction R00489. No gene is listed for this step.
(5) (R)-Pantoate + beta-Alanine => Pantothenate. ATP + (R)-Pantoate + beta-Alanine <=> AMP + Diphosphate + Pantothenate (R02473, EC 6.3.2.1). Catalysed by pantoate--beta-alanine ligase: panC (SLG_37800).

Further reactions
  3-Aminopropanal => beta-Alanine. 3-Aminopropanal + NAD+ + H2O <=> beta-Alanine + NADH + H+ (R00904, EC 1.2.1.3). Catalysed by aldehyde dehydrogenase (NAD+): SLG_07270, SLG_12020, SLG_20400, SLG_27920, SLG_28320.
  Pantetheine 4'-phosphate <=> Dephospho-CoA. Dephospho-CoA + H2O <=> Pantetheine 4'-phosphate + AMP (R03036, EC 3.6.1.9). Catalysed by nucleoside triphosphate diphosphatase: SLG_17920.
  CoA + Apo-[acyl-carrier protein] => Acyl-carrier protein + Adenosine 3',5'-bisphosphate. CoA + Apo-[acyl-carrier protein] <=> Adenosine 3',5'-bisphosphate + Acyl-carrier protein (R01625, EC 2.7.8.7). Catalysed by holo-[acyl-carrier protein] synthase: acpS (SLG_08330).
  Pyruvate => (S)-2-Acetolactate. (S)-2-Acetolactate + CO2 <=> 2 Pyruvate (R00226, EC 2.2.1.6). Catalysed by acetolactate synthase I/II/III large subunit: SLG_07830, SLG_08560, ilvI (SLG_20710), SLG_27660; acetolactate synthase I/III small subunit: ilvH (SLG_20730).
  (S)-2-Acetolactate => (R)-2,3-Dihydroxy-3-methylbutanoate. (R)-2,3-Dihydroxy-3-methylbutanoate + NADP+ <=> (S)-2-Acetolactate + NADPH + H+ (R04439, EC 1.1.1.86). Catalysed by ketol-acid reductoisomerase: ilvC (SLG_20740).
  (R)-2,3-Dihydroxy-3-methylbutanoate => 3-Methyl-2-oxobutanoic acid. (R)-2,3-Dihydroxy-3-methylbutanoate <=> 3-Methyl-2-oxobutanoic acid + H2O (R04441, EC 4.2.1.9). Catalysed by dihydroxy-acid dehydratase: ilvD (SLG_24490), SLG_36690.
  Pantetheine => Pantetheine 4'-phosphate. ATP + Pantetheine <=> ADP + Pantetheine 4'-phosphate (R02971, EC 2.7.1.33). Catalysed by type III pantothenate kinase: coaX.
  N-((R)-Pantothenoyl)-L-cysteine => (R)-4'-Phosphopantothenoyl-L-cysteine. ATP + N-((R)-Pantothenoyl)-L-cysteine <=> ADP + (R)-4'-Phosphopantothenoyl-L-cysteine (R04391, EC 2.7.1.33). Catalysed by type III pantothenate kinase: coaX.

Modules complete in this genome
  Valine/isoleucine biosynthesis, pyruvate => valine / 2-oxobutanoate => isoleucine (M00019)
  Coenzyme A biosynthesis, pantothenate => CoA (M00120)
